A KEGG organism pathway
Organism: Mycobacterium seoulense (Prokaryotes > Bacteria > Actinomycetota > Mycobacterium)
Projected from a reference pathway through KEGG orthologs, so not all of it need apply to this organism.

Reaction sequence 1:
1) beta-D-Glucose 6-phosphate => D-Glucono-1,5-lactone 6-phosphate. beta-D-Glucose 6-phosphate + NADP+ <=> D-Glucono-1,5-lactone 6-phosphate + NADPH + H+ (R02736, EC 1.1.1.363, 1.1.1.49). Catalysed by glucose-6-phosphate 1-dehydrogenase: zwf2 (MSEO_08990), zwf (MSEO_16270), zwf1 (MSEO_26820). Alternatively: beta-D-Glucose 6-phosphate + NAD+ <=> D-Glucono-1,5-lactone 6-phosphate + NADH + H+ (R10907, EC 1.1.1.363). Catalysed by glucose-6-phosphate 1-dehydrogenase: zwf2, zwf, zwf1.
2) D-Glucono-1,5-lactone 6-phosphate => 6-Phospho-D-gluconate. D-Glucono-1,5-lactone 6-phosphate + H2O <=> 6-Phospho-D-gluconate (R02035, EC 3.1.1.31). Catalysed by 6-phosphogluconolactonase: pgl (MSEO_08970).
3) 6-Phospho-D-gluconate => D-Ribulose 5-phosphate. 6-Phospho-D-gluconate + NADP+ <=> D-Ribulose 5-phosphate + CO2 + NADPH + H+ (R01528, EC 1.1.1.44). Catalysed by 6-phosphogluconate dehydrogenase: gnd (MSEO_14240), gnd2 (MSEO_26810). Alternatively: 6-Phospho-D-gluconate + NAD+ <=> D-Ribulose 5-phosphate + CO2 + NADH + H+ (R10221, EC 1.1.1.343). Catalysed by 6-phosphogluconate dehydrogenase: gnd, gnd2.
4) D-Ribulose 5-phosphate <=> D-Xylulose 5-phosphate (R01529, EC 5.1.3.1). Catalysed by ribulose-phosphate 3-epimerase: rpe (MSEO_08620).
5) From the product of step 3: D-Ribulose 5-phosphate <=> D-Ribose 5-phosphate. D-Ribose 5-phosphate <=> D-Ribulose 5-phosphate (R01056, EC 5.3.1.6). Catalysed by ribose 5-phosphate isomerase B: rpiB (MSEO_22770).
6) D-Ribose 5-phosphate + D-Xylulose 5-phosphate <=> Sedoheptulose 7-phosphate + D-Glyceraldehyde 3-phosphate. Sedoheptulose 7-phosphate + D-Glyceraldehyde 3-phosphate <=> D-Ribose 5-phosphate + D-Xylulose 5-phosphate (R01641, EC 2.2.1.1). Catalysed by transketolase: tkt (MSEO_09010).
7) Sedoheptulose 7-phosphate + D-Glyceraldehyde 3-phosphate <=> D-Erythrose 4-phosphate + D-Fructose 6-phosphate (R08575, EC 2.2.1.2). Catalysed by transaldolase: tal (MSEO_09000).
8) D-Erythrose 4-phosphate + D-Xylulose 5-phosphate <=> D-Fructose 6-phosphate + D-Glyceraldehyde 3-phosphate. D-Fructose 6-phosphate + D-Glyceraldehyde 3-phosphate <=> D-Erythrose 4-phosphate + D-Xylulose 5-phosphate (R01067, EC 2.2.1.1). Catalysed by transketolase: tkt.
9) D-Fructose 6-phosphate <=> alpha-D-Glucose 6-phosphate. alpha-D-Glucose 6-phosphate <=> D-Fructose 6-phosphate (R13199, EC 5.3.1.9). Catalysed by glucose-6-phosphate isomerase: pgi (MSEO_28910).
10) alpha-D-Glucose 6-phosphate <=> beta-D-Glucose 6-phosphate (R02739, EC 5.3.1.9). Catalysed by glucose-6-phosphate isomerase: pgi.

Reaction sequence 2:
1) alpha-D-Glucose => alpha-D-Glucose 6-phosphate. ATP + alpha-D-Glucose <=> ADP + alpha-D-Glucose 6-phosphate (R01786, EC 2.7.1.2). Catalysed by glucokinase: MSEO_47960. Alternatively: Polyphosphate + alpha-D-Glucose <=> Polyphosphate + alpha-D-Glucose 6-phosphate (R02189, EC 2.7.1.63). Catalysed by polyphosphate glucokinase: ppgK (MSEO_06320).
2) alpha-D-Glucose 6-phosphate <=> D-Fructose 6-phosphate. Reaction R13199 (pgi), as in step 9 of reaction sequence 1.
3) D-Fructose 6-phosphate => D-Fructose 1,6-bisphosphate. ATP + D-Fructose 6-phosphate <=> ADP + D-Fructose 1,6-bisphosphate (R00756, EC 2.7.1.11). Catalysed by 6-phosphofructokinase 2: pfkB (MSEO_01050); ATP-dependent phosphofructokinase / diphosphate-dependent phosphofructokinase: pfkA (MSEO_03790).
4) D-Fructose 1,6-bisphosphate <=> Glycerone phosphate + D-Glyceraldehyde 3-phosphate (R01068, EC 4.1.2.13). Catalysed by fructose-bisphosphate aldolase, class I: MSEO_40510; fructose-bisphosphate aldolase, class II: fba (MSEO_45010).
5) Glycerone phosphate <=> D-Glyceraldehyde 3-phosphate. D-Glyceraldehyde 3-phosphate <=> Glycerone phosphate (R01015, EC 5.3.1.1). Catalysed by triosephosphate isomerase (TIM): tpiA (MSEO_08920).
6) D-Glyceraldehyde 3-phosphate <=> 3-Phospho-D-glyceroyl phosphate. D-Glyceraldehyde 3-phosphate + Orthophosphate + NAD+ <=> 3-Phospho-D-glyceroyl phosphate + NADH + H+ (R01061, EC 1.2.1.12). Catalysed by glyceraldehyde 3-phosphate dehydrogenase (phosphorylating): gap (MSEO_08900).
7) 3-Phospho-D-glyceroyl phosphate <=> 3-Phospho-D-glycerate. ATP + 3-Phospho-D-glycerate <=> ADP + 3-Phospho-D-glyceroyl phosphate (R01512, EC 2.7.2.3). Catalysed by phosphoglycerate kinase: pgk (MSEO_08910).
8) 3-Phospho-D-glycerate <=> 2-Phospho-D-glycerate. 2-Phospho-D-glycerate <=> 3-Phospho-D-glycerate (R01518, EC 5.4.2.11). Catalysed by 2,3-bisphosphoglycerate-dependent phosphoglycerate mutase: gpmA (MSEO_46230).
9) 2-Phospho-D-glycerate <=> Phosphoenolpyruvate. 2-Phospho-D-glycerate <=> Phosphoenolpyruvate + H2O (R00658, EC 4.2.1.11). Catalysed by enolase 1/2/3: eno (MSEO_27780).
10) Phosphoenolpyruvate => Pyruvate. ATP + Pyruvate <=> ADP + Phosphoenolpyruvate (R00200, EC 2.7.1.40). Catalysed by pyruvate kinase: pykA (MSEO_10950), MSEO_40570.

Reaction sequence 3:
1) Acetyl-CoA + Oxaloacetate <=> Citrate. Citrate + CoA <=> Acetyl-CoA + H2O + Oxaloacetate (R00351, EC 2.3.3.1). Catalysed by citrate synthase: gltA2 (MSEO_30800), citA (MSEO_30820).
2) Citrate => Isocitrate. Citrate <=> cis-Aconitate + H2O (R01325, EC 4.2.1.3). Catalysed by aconitate hydratase: acn (MSEO_09260). Then: Isocitrate <=> cis-Aconitate + H2O (R01900, EC 4.2.1.3). Catalysed by aconitate hydratase: acn. Alternatively: Citrate <=> Isocitrate (R01324, EC 4.2.1.3). Catalysed by aconitate hydratase: acn.
3) Isocitrate => 2-Oxoglutarate. Isocitrate + NADP+ <=> Oxalosuccinate + NADPH + H+ (R01899, EC 1.1.1.42). Catalysed by isocitrate dehydrogenase: icd2 (MSEO_50130), icd (MSEO_50140). Then: Oxalosuccinate <=> 2-Oxoglutarate + CO2 (R00268, EC 1.1.1.42). Catalysed by isocitrate dehydrogenase: icd2, icd. Alternatively: Isocitrate + NADP+ <=> 2-Oxoglutarate + CO2 + NADPH + H+ (R00267, EC 1.1.1.42). Catalysed by isocitrate dehydrogenase: icd2, icd.
4) 2-Oxoglutarate + Enzyme N6-(lipoyl)lysine => [Dihydrolipoyllysine-residue succinyltransferase] S-succinyldihydrolipoyllysine. 2-Oxoglutarate + Thiamin diphosphate <=> 3-Carboxy-1-hydroxypropyl-ThPP + CO2 (R00621, EC 1.2.4.2). Catalysed by multifunctional 2-oxoglutarate metabolism enzyme: kgd (MSEO_25340). Then: 3-Carboxy-1-hydroxypropyl-ThPP + Enzyme N6-(lipoyl)lysine <=> [Dihydrolipoyllysine-residue succinyltransferase] S-succinyldihydrolipoyllysine + Thiamin diphosphate (R03316, EC 1.2.4.2). Catalysed by multifunctional 2-oxoglutarate metabolism enzyme: kgd. Alternatively: 2-Oxoglutarate + Enzyme N6-(lipoyl)lysine <=> [Dihydrolipoyllysine-residue succinyltransferase] S-succinyldihydrolipoyllysine + CO2 (R01700, EC 1.2.4.2). Catalysed by multifunctional 2-oxoglutarate metabolism enzyme: kgd.
5) [Dihydrolipoyllysine-residue succinyltransferase] S-succinyldihydrolipoyllysine => Succinyl-CoA + Enzyme N6-(dihydrolipoyl)lysine. Succinyl-CoA + Enzyme N6-(dihydrolipoyl)lysine <=> CoA + [Dihydrolipoyllysine-residue succinyltransferase] S-succinyldihydrolipoyllysine (R02570, EC 2.3.1.61). Catalysed by multifunctional 2-oxoglutarate metabolism enzyme: kgd.
6) Enzyme N6-(dihydrolipoyl)lysine => Enzyme N6-(lipoyl)lysine. Enzyme N6-(dihydrolipoyl)lysine + NAD+ <=> Enzyme N6-(lipoyl)lysine + NADH + H+ (R07618, EC 1.8.1.4). Catalysed by dihydrolipoyl dehydrogenase: lpdC (MSEO_45980).
- Alternative to steps 4-5: 2-Oxoglutarate <=> Succinyl-CoA. 2 Reduced ferredoxin + Succinyl-CoA + CO2 + 2 H+ <=> 2 Oxidized ferredoxin + 2-Oxoglutarate + CoA (R01197, EC 1.2.7.11, 1.2.7.3). Catalysed by 2-oxoglutarate/2-oxoacid ferredoxin oxidoreductase subunit alpha: MSEO_22680; 2-oxoglutarate/2-oxoacid ferredoxin oxidoreductase subunit beta: MSEO_22670.
7) Succinyl-CoA <=> Succinate. ATP + Succinate + CoA <=> ADP + Orthophosphate + Succinyl-CoA (R00405, EC 6.2.1.5). Catalysed by succinyl-CoA synthetase alpha subunit: sucD (MSEO_28850); succinyl-CoA synthetase beta subunit: sucC (MSEO_28860).
8) Succinate <=> Fumarate. Quinone + Succinate <=> Hydroquinone + Fumarate (R02164, EC 1.3.5.1). Catalysed by succinate dehydrogenase flavoprotein subunit: MSEO_43480, sdhA (MSEO_50340); succinate dehydrogenase iron-sulfur subunit: MSEO_43470, sdhB (MSEO_50330); succinate dehydrogenase cytochrome b subunit: sdhC (MSEO_50360); succinate dehydrogenase membrane anchor subunit: sdhD (MSEO_50350).
9) Fumarate <=> (S)-Malate. (S)-Malate <=> Fumarate + H2O (R01082, EC 4.2.1.2). Catalysed by fumarate hydratase, class II: fumC (MSEO_27060).
10) (S)-Malate => Oxaloacetate. (S)-Malate + NAD+ <=> Oxaloacetate + NADH + H+ (R00342, EC 1.1.1.37). Catalysed by malate dehydrogenase: mdh (MSEO_25390). Alternatively: (S)-Malate + Quinone <=> Oxaloacetate + Hydroquinone (R00361, EC 1.1.5.4). Catalysed by malate dehydrogenase (quinone): mqo (MSEO_05240).

Reaction sequence 4:
1) Acetyl-CoA + Oxaloacetate <=> Citrate. Reaction R00351 (gltA2, citA), as in step 1 of reaction sequence 3.
2) Citrate => cis-Aconitate. Reaction R01325 (acn), as in step 2 of reaction sequence 3.
3) cis-Aconitate => Isocitrate. Reaction R01900 (acn), as in step 2 of reaction sequence 3.
4) Isocitrate => Glyoxylate. Isocitrate <=> Succinate + Glyoxylate (R00479, EC 4.1.3.1). Catalysed by isocitrate/methylisocitrate lyase: aceA_1 (MSEO_15290), aceA_2 (MSEO_46030).
5) Acetyl-CoA + Glyoxylate <=> (S)-Malate. (S)-Malate + CoA <=> Acetyl-CoA + H2O + Glyoxylate (R00472, EC 2.3.3.9). Catalysed by malate synthase: glcB (MSEO_14180).
6) (S)-Malate <=> Oxaloacetate. Reaction R00342 (mdh), as in step 10 of reaction sequence 3.

Reaction sequence 5:
1) Glycine + Lipoylprotein <=> [Protein]-S8-aminomethyldihydrolipoyllysine + CO2 (R03425, EC 1.4.4.2). Catalysed by glycine cleavage system P protein (glycine dehydrogenase): gcvP (MSEO_14140).
2) [Protein]-S8-aminomethyldihydrolipoyllysine + Tetrahydrofolate <=> Dihydrolipoylprotein + 5,10-Methylenetetrahydrofolate + Ammonia (R04125, EC 2.1.2.10). Catalysed by glycine cleavage system T protein (aminomethyltransferase): gcvT (MSEO_18960).
3) Dihydrolipoylprotein => Lipoylprotein. Dihydrolipoylprotein + NAD+ <=> Lipoylprotein + NADH + H+ (R03815, EC 1.8.1.4). Catalysed by dihydrolipoyl dehydrogenase: lpdC.
4) From the substrate of step 2: Glycine + Tetrahydrofolate => Ammonia + 5,10-Methylenetetrahydrofolate. Glycine + Tetrahydrofolate + NAD+ <=> 5,10-Methylenetetrahydrofolate + Ammonia + CO2 + NADH + H+ (R01221, EC 1.4.1.27). Catalysed by glycine cleavage system P protein (glycine dehydrogenase): gcvP; dihydrolipoyl dehydrogenase: lpdC; glycine cleavage system T protein (aminomethyltransferase): gcvT; glycine cleavage system H protein: gcvH (MSEO_14090).

Reaction sequence 6:
1) 3-Phospho-D-glycerate => 3-Phosphonooxypyruvate. 3-Phospho-D-glycerate + NAD+ <=> 3-Phosphonooxypyruvate + NADH + H+ (R01513, EC 1.1.1.95). Catalysed by D-3-phosphoglycerate dehydrogenase / 2-oxoglutarate reductase: serA_1 (MSEO_03890), serA2 (MSEO_48800).
2) 3-Phosphonooxypyruvate => O-Phospho-L-serine. O-Phospho-L-serine + 2-Oxoglutarate <=> 3-Phosphonooxypyruvate + L-Glutamate (R04173, EC 2.6.1.52). Catalysed by phosphoserine aminotransferase: serC (MSEO_30860).
3) O-Phospho-L-serine => L-Serine. O-Phospho-L-serine + H2O <=> L-Serine + Orthophosphate (R00582, EC 3.1.3.3). Catalysed by phosphoserine phosphatase: serB2 (MSEO_03240).

Reaction sequence 7:
1) Propanoyl-CoA => (S)-Methylmalonyl-CoA. ATP + Propanoyl-CoA + HCO3- <=> ADP + Orthophosphate + (S)-Methylmalonyl-CoA (R01859, EC 6.4.1.3). Catalysed by acetyl-CoA/propionyl-CoA/long-chain acyl-CoA carboxylase, biotin carboxylase, biotin carboxyl carrier protein: accA3 (MSEO_50850); acetyl-CoA/propionyl-CoA carboxylase carboxyl transferase subunit: accD6 (MSEO_19590); propionyl-CoA/long-chain acyl-CoA carboxylase carboxyl transferase subunit: accD5 (MSEO_50900); acyl-CoA carboxylase epsilon subunit: MSEO_50890.
2) (S)-Methylmalonyl-CoA => (R)-Methylmalonyl-CoA. (R)-Methylmalonyl-CoA <=> (S)-Methylmalonyl-CoA (R02765, EC 5.1.99.1). Catalysed by methylmalonyl-CoA/ethylmalonyl-CoA epimerase: mce (MSEO_24460).
3) (R)-Methylmalonyl-CoA <=> Succinyl-CoA (R00833, EC 5.4.99.2). Catalysed by methylmalonyl-CoA mutase: mutA (MSEO_09510), mutB (MSEO_09520); methylmalonyl-CoA mutase, N-terminal domain: MSEO_32430; methylmalonyl-CoA mutase, C-terminal domain: MSEO_32420.

Reaction sequence 8:
1) Pyruvate + Thiamin diphosphate => 2-(alpha-Hydroxyethyl)thiamine diphosphate. Pyruvate + Thiamin diphosphate <=> 2-(alpha-Hydroxyethyl)thiamine diphosphate + CO2 (R00014, EC 1.2.4.1). Catalysed by pyruvate dehydrogenase E1 component subunit alpha: pdhA (MSEO_00990); pyruvate dehydrogenase E1 component subunit beta: acoB (MSEO_00980); pyruvate dehydrogenase E1 component: aceE (MSEO_19530).
2) 2-(alpha-Hydroxyethyl)thiamine diphosphate + Enzyme N6-(lipoyl)lysine <=> [Dihydrolipoyllysine-residue acetyltransferase] S-acetyldihydrolipoyllysine + Thiamin diphosphate (R03270, EC 1.2.4.1). Catalysed by pyruvate dehydrogenase E1 component subunit alpha: pdhA; pyruvate dehydrogenase E1 component subunit beta: acoB; pyruvate dehydrogenase E1 component: aceE.
3) [Dihydrolipoyllysine-residue acetyltransferase] S-acetyldihydrolipoyllysine => Acetyl-CoA + Enzyme N6-(dihydrolipoyl)lysine. Acetyl-CoA + Enzyme N6-(dihydrolipoyl)lysine <=> CoA + [Dihydrolipoyllysine-residue acetyltransferase] S-acetyldihydrolipoyllysine (R02569, EC 2.3.1.12). Catalysed by pyruvate dehydrogenase E2 component (dihydrolipoyllysine-residue acetyltransferase): MSEO_00970, MSEO_19030.
- Alternative to steps 1-3: Pyruvate => Acetyl-CoA. Pyruvate + CoA + NAD+ <=> Acetyl-CoA + CO2 + NADH + H+ (R00209, EC 1.2.1.104). Catalysed by pyruvate dehydrogenase E1 component subunit alpha: pdhA; pyruvate dehydrogenase E1 component subunit beta: acoB; pyruvate dehydrogenase E1 component: aceE; dihydrolipoyl dehydrogenase: lpdC; pyruvate dehydrogenase E2 component (dihydrolipoyllysine-residue acetyltransferase): MSEO_00970, MSEO_19030. Alternatively: 2 Reduced ferredoxin + Acetyl-CoA + CO2 + 2 H+ <=> 2 Oxidized ferredoxin + Pyruvate + CoA (R01196, EC 1.2.7.1, 1.2.7.11). Catalysed by 2-oxoglutarate/2-oxoacid ferredoxin oxidoreductase subunit alpha: MSEO_22680; 2-oxoglutarate/2-oxoacid ferredoxin oxidoreductase subunit beta: MSEO_22670; pyruvate-ferredoxin/flavodoxin oxidoreductase: nifJ-1 (MSEO_01220). Alternatively: Pyruvate + CoA + Oxidized flavodoxin <=> Acetyl-CoA + CO2 + Reduced flavodoxin (R10866, EC 1.2.8.1). Catalysed by pyruvate-ferredoxin/flavodoxin oxidoreductase: nifJ-1.
4) Enzyme N6-(dihydrolipoyl)lysine => Enzyme N6-(lipoyl)lysine. Reaction R07618 (lpdC), as in step 6 of reaction sequence 3.

Reaction sequence 9:
1) L-Serine => O-Acetyl-L-serine. L-Serine + Acetyl-CoA <=> O-Acetyl-L-serine + CoA (R00586, EC 2.3.1.30). Catalysed by serine O-acetyltransferase: cysE (MSEO_21440).
2) O-Acetyl-L-serine + Hydrogen sulfide => L-Cysteine. O-Acetyl-L-serine + Hydrogen sulfide <=> L-Cysteine + Acetate (R00897, EC 2.5.1.47). Catalysed by cysteine synthase: cysK1 (MSEO_21430), MSEO_35820.

Reaction sequence 10:
1) Acetyl-CoA <=> Acetyl phosphate. Acetyl-CoA + Orthophosphate <=> CoA + Acetyl phosphate (R00230, EC 2.3.1.8). Catalysed by phosphate acetyltransferase: pta (MSEO_45220).
2) Acetyl phosphate <=> Acetate. ATP + Acetate <=> ADP + Acetyl phosphate (R00315, EC 2.7.2.1). Catalysed by acetate kinase: ackA (MSEO_45230).

Reaction sequence 11 (genes listed for only part of it):
1) Acetyl-CoA <=> Pyruvate. Reaction R01196 (MSEO_22680, MSEO_22670, nifJ-1), as in the alternative to steps 1-3 of reaction sequence 8. Alternatively: Reaction R10866 (nifJ-1), as in the alternative to steps 1-3 of reaction sequence 8.
2) Pyruvate => Phosphoenolpyruvate. ATP + Pyruvate + H2O <=> AMP + Phosphoenolpyruvate + Orthophosphate (R00199, EC 2.7.9.2). Catalysed by pyruvate, water dikinase: ppsA (MSEO_01200). Alternatively: ATP + Pyruvate + Orthophosphate <=> AMP + Phosphoenolpyruvate + Diphosphate (R00206, EC 2.7.9.1). Catalysed by pyruvate, orthophosphate dikinase: ppdK (MSEO_26750).
3) Phosphoenolpyruvate => Oxaloacetate. Orthophosphate + Oxaloacetate <=> H2O + Phosphoenolpyruvate + CO2 (R00345, EC 4.1.1.31). Catalysed by phosphoenolpyruvate carboxylase: ppc (MSEO_08940).
4) Oxaloacetate <=> (S)-Malate. Reaction R00342 (mdh), as in step 10 of reaction sequence 3.
5) (S)-Malate <=> Fumarate. Reaction R01082 (fumC), as in step 9 of reaction sequence 3.
6) Fumarate <=> Succinate. Reaction R02164 (MSEO_43480, sdhA, MSEO_43470, sdhB, sdhC, sdhD), as in step 8 of reaction sequence 3.
7) Succinate <=> Succinyl-CoA. Reaction R00405 (sucD, sucC), as in step 7 of reaction sequence 3.
8) Succinyl-CoA <=> 2-Oxoglutarate. Reaction R01197 (MSEO_22680, MSEO_22670), as in the alternative to steps 4-5 of reaction sequence 3.
9) 2-Oxoglutarate <=> Isocitrate. Reaction R00267 (icd2, icd), as in step 3 of reaction sequence 3.
10) Isocitrate => cis-Aconitate. Reaction R01900 (acn), as in step 2 of reaction sequence 3.
11) cis-Aconitate => Citrate. Reaction R01325 (acn), as in step 2 of reaction sequence 3.
12) Citrate => (3S)-Citryl-CoA. Reaction R01322. No gene is listed for this step.
13) (3S)-Citryl-CoA => Oxaloacetate + Acetyl-CoA. Reaction R00354. No gene is listed for this step.

Reaction sequence 12 (genes listed for only part of it):
1) CO2 + D-Ribulose 1,5-bisphosphate => 3-Phospho-D-glycerate. Reaction R00024. No gene is listed for this step.
2) 3-Phospho-D-glycerate <=> 3-Phospho-D-glyceroyl phosphate. Reaction R01512 (pgk), as in step 7 of reaction sequence 2.
3) 3-Phospho-D-glyceroyl phosphate <=> D-Glyceraldehyde 3-phosphate. Reaction R01061 (gap), as in step 6 of reaction sequence 2.
4) D-Glyceraldehyde 3-phosphate <=> Glycerone phosphate. Reaction R01015 (tpiA), as in step 5 of reaction sequence 2.
5) D-Glyceraldehyde 3-phosphate + Glycerone phosphate <=> D-Fructose 1,6-bisphosphate. Reaction R01068 (MSEO_40510, fba), as in step 4 of reaction sequence 2.
6) D-Fructose 1,6-bisphosphate => D-Fructose 6-phosphate. D-Fructose 1,6-bisphosphate + H2O <=> D-Fructose 6-phosphate + Orthophosphate (R00762, EC 3.1.3.11). Catalysed by fructose-1,6-bisphosphatase II: glpX (MSEO_27050).
7) D-Fructose 6-phosphate + D-Glyceraldehyde 3-phosphate <=> D-Erythrose 4-phosphate + D-Xylulose 5-phosphate. Reaction R01067 (tkt), as in step 8 of reaction sequence 1.
8) D-Erythrose 4-phosphate + Glycerone phosphate => Sedoheptulose 1,7-bisphosphate. Sedoheptulose 1,7-bisphosphate <=> Glycerone phosphate + D-Erythrose 4-phosphate (R01829, EC 4.1.2.13). Catalysed by fructose-bisphosphate aldolase, class I: MSEO_40510; fructose-bisphosphate aldolase, class II: fba.
9) From the product of step 7: D-Erythrose 4-phosphate + D-Fructose 6-phosphate <=> Sedoheptulose 7-phosphate + D-Glyceraldehyde 3-phosphate. Reaction R08575 (tal), as in step 7 of reaction sequence 1.
10) From the product of step 8: Sedoheptulose 1,7-bisphosphate => Sedoheptulose 7-phosphate. Reaction R01845. No gene is listed for this step.
11) Sedoheptulose 7-phosphate + D-Glyceraldehyde 3-phosphate <=> D-Ribose 5-phosphate + D-Xylulose 5-phosphate. Reaction R01641 (tkt), as in step 6 of reaction sequence 1.
12) D-Ribose 5-phosphate <=> D-Ribulose 5-phosphate. Reaction R01056 (rpiB), as in step 5 of reaction sequence 1.
13) From the product of step 11: D-Xylulose 5-phosphate <=> D-Ribulose 5-phosphate. Reaction R01529 (rpe), as in step 4 of reaction sequence 1.
14) D-Ribulose 5-phosphate => D-Ribulose 1,5-bisphosphate. Reaction R01523. No gene is listed for this step.

Reaction sequence 13 (genes listed for only part of it):
1) Oxaloacetate + Propanoyl-CoA <=> 2-Methylcitrate. Reaction R00931. No gene is listed for this step.
2) 2-Methylcitrate => 2-Methyl-trans-aconitate. Reaction R11263. No gene is listed for this step.
3) 2-Methyl-trans-aconitate => (Z)-But-2-ene-1,2,3-tricarboxylate. Reaction R11264. No gene is listed for this step.
- Alternative to steps 2-3: 2-Methylcitrate => (Z)-But-2-ene-1,2,3-tricarboxylate. 2-Methylcitrate <=> (Z)-But-2-ene-1,2,3-tricarboxylate + H2O (R04424, EC 4.2.1.79). Catalysed by 2-methylcitrate dehydratase: MSEO_26710, MSEO_41030.
4) (Z)-But-2-ene-1,2,3-tricarboxylate <=> (2S,3R)-3-Hydroxybutane-1,2,3-tricarboxylate. (2S,3R)-3-Hydroxybutane-1,2,3-tricarboxylate <=> (Z)-But-2-ene-1,2,3-tricarboxylate + H2O (R04425, EC 4.2.1.99). Catalysed by aconitate hydratase A / 2-methylisocitrate dehydratase: acn.
5) (2S,3R)-3-Hydroxybutane-1,2,3-tricarboxylate <=> Succinate. (2S,3R)-3-Hydroxybutane-1,2,3-tricarboxylate <=> Pyruvate + Succinate (R00409, EC 4.1.3.30). Catalysed by isocitrate/methylisocitrate lyase: aceA_1, aceA_2.
6) Succinate <=> Fumarate. Reaction R02164 (MSEO_43480, sdhA, MSEO_43470, sdhB, sdhC, sdhD), as in step 8 of reaction sequence 3.
7) Fumarate <=> (S)-Malate. Reaction R01082 (fumC), as in step 9 of reaction sequence 3.
8) (S)-Malate => Oxaloacetate. Reaction R00342 (mdh), as in step 10 of reaction sequence 3. Alternatively: Reaction R00361 (mqo), as in step 10 of reaction sequence 3.

Further reactions:
- Acetyl-CoA => Malonyl-CoA. ATP + Acetyl-CoA + HCO3- <=> ADP + Orthophosphate + Malonyl-CoA (R00742, EC 6.4.1.2). Catalysed by acetyl-CoA/propionyl-CoA/long-chain acyl-CoA carboxylase, biotin carboxylase, biotin carboxyl carrier protein: accA3; acetyl-CoA/propionyl-CoA carboxylase carboxyl transferase subunit: accD6.
- 3-Hydroxypropionyl-CoA => Propenoyl-CoA. 3-Hydroxypropionyl-CoA <=> Propenoyl-CoA + H2O (R03045, EC 4.2.1.17). Catalysed by 3-hydroxyacyl-CoA dehydrogenase / enoyl-CoA hydratase / 3-hydroxybutyryl-CoA epimerase: fadB_2 (MSEO_31160).
- 2-Methylfumaryl-CoA <=> 3-Methylfumaryl-CoA (R09283, EC 5.4.1.3). Catalysed by 2-methylfumaryl-CoA isomerase: MSEO_24150.
- Crotonoyl-CoA <=> (S)-3-Hydroxybutanoyl-CoA. (S)-3-Hydroxybutanoyl-CoA <=> Crotonoyl-CoA + H2O (R03026, EC 4.2.1.150, 4.2.1.17). Catalysed by short-chain-enoyl-CoA hydratase: MSEO_33580; 3-hydroxyacyl-CoA dehydrogenase / enoyl-CoA hydratase / 3-hydroxybutyryl-CoA epimerase: fadB_2.
- (S)-3-Hydroxybutanoyl-CoA <=> Acetoacetyl-CoA. (S)-3-Hydroxybutanoyl-CoA + NAD+ <=> Acetoacetyl-CoA + NADH + H+ (R01975, EC 1.1.1.35). Catalysed by 3-hydroxyacyl-CoA dehydrogenase / enoyl-CoA hydratase / 3-hydroxybutyryl-CoA epimerase: fadB_2.
- Acetoacetyl-CoA <=> Acetyl-CoA. 2 Acetyl-CoA <=> CoA + Acetoacetyl-CoA (R00238, EC 2.3.1.9). Catalysed by acetyl-CoA C-acetyltransferase: MSEO_02670, MSEO_12950, MSEO_14460, MSEO_23890, MSEO_24160, fadA4 (MSEO_24450), fadA3 (MSEO_27290), MSEO_28840, MSEO_30640, fadA (MSEO_31170), ltp3 (MSEO_34040), MSEO_34250, fadA6 (MSEO_34410), fadA2 (MSEO_43420).
- (2S)-Ethylmalonyl-CoA <=> (2R)-Ethylmalonyl-CoA (R09979, EC 5.1.99.1). Catalysed by methylmalonyl-CoA/ethylmalonyl-CoA epimerase: mce.
- Hydrogen peroxide => Oxygen. 2 Hydrogen peroxide <=> Oxygen + 2 H2O (R00009, EC 1.11.1.6). Catalysed by catalase: MSEO_07070, katA (MSEO_36260), MSEO_40490.
- Glycine => L-Serine. 5,10-Methylenetetrahydrofolate + Glycine + H2O <=> Tetrahydrofolate + L-Serine (R00945, EC 2.1.2.1). Catalysed by glycine hydroxymethyltransferase: glyA1 (MSEO_27120).
- (S)-Malate <=> Pyruvate. (S)-Malate + NAD+ <=> Pyruvate + CO2 + NADH + H+ (R00214, EC 1.1.1.38). Catalysed by malate dehydrogenase (oxaloacetate-decarboxylating): mez (MSEO_21460), MSEO_25380, maeA (MSEO_30500).
- 5,10-Methylenetetrahydromethanopterin => 5-Methyl-5,6,7,8-tetrahydromethanopterin. 5,10-Methylenetetrahydromethanopterin + Reduced coenzyme F420 <=> 5-Methyl-5,6,7,8-tetrahydromethanopterin + Coenzyme F420 (R04464, EC 1.5.98.2). Catalysed by 5,10-methylenetetrahydromethanopterin reductase: MSEO_32410.
- Acetate => Acetyl-CoA. ATP + Acetate + CoA <=> AMP + Diphosphate + Acetyl-CoA (R00235, EC 6.2.1.1). Catalysed by acetyl-CoA synthetase: acsA_1 (MSEO_01000), acsA_2 (MSEO_35630).
- 10-Formyltetrahydrofolate => 5,10-Methenyltetrahydrofolate. 5,10-Methenyltetrahydrofolate + H2O <=> 10-Formyltetrahydrofolate + H+ (R01655, EC 3.5.4.9). Catalysed by methylenetetrahydrofolate dehydrogenase (NADP+) / methenyltetrahydrofolate cyclohydrolase: folD (MSEO_50050).
- 5,10-Methenyltetrahydrofolate => 5,10-Methylenetetrahydrofolate. 5,10-Methylenetetrahydrofolate + NADP+ <=> 5,10-Methenyltetrahydrofolate + NADPH (R01220, EC 1.5.1.5). Catalysed by methylenetetrahydrofolate dehydrogenase (NADP+) / methenyltetrahydrofolate cyclohydrolase: folD.
- Propanoyl-CoA => Propenoyl-CoA. Electron-transferring flavoprotein + Propanoyl-CoA <=> Reduced electron-transferring flavoprotein + Propenoyl-CoA (R04432, EC 1.3.8.1). Catalysed by butyryl-CoA dehydrogenase: MSEO_30260.
- Propanoyl-CoA => Propenoyl-CoA. Propanoyl-CoA + Oxygen <=> Propenoyl-CoA + Hydrogen peroxide (R12356, EC 1.3.3.6). Catalysed by acyl-CoA oxidase: MSEO_21370.
- 3-Oxopropanoate => Acetyl-CoA. 3-Oxopropanoate + CoA + NAD+ <=> Acetyl-CoA + CO2 + NADH + H+ (R00705, EC 1.2.1.18, 1.2.1.27). Catalysed by malonate-semialdehyde dehydrogenase (acetylating) / methylmalonate-semialdehyde dehydrogenase: mmsA (MSEO_49010).
- 3-Oxopropanoate => Acetyl-CoA. 3-Oxopropanoate + CoA + NADP+ <=> Acetyl-CoA + CO2 + NADPH + H+ (R00706, EC 1.2.1.18). Catalysed by malonate-semialdehyde dehydrogenase (acetylating) / methylmalonate-semialdehyde dehydrogenase: mmsA.
- D-Ribose 5-phosphate <=> 5-Phospho-alpha-D-ribose 1-diphosphate. ATP + D-Ribose 5-phosphate <=> AMP + 5-Phospho-alpha-D-ribose 1-diphosphate (R01049, EC 2.7.6.1). Catalysed by ribose-phosphate pyrophosphokinase: prs (MSEO_27850).
- Butanoyl-CoA => Crotonoyl-CoA. Butanoyl-CoA + FAD <=> FADH2 + Crotonoyl-CoA (R01175, EC 1.3.3.6, 1.3.8.1). Catalysed by acyl-CoA oxidase: MSEO_21370; butyryl-CoA dehydrogenase: MSEO_30260.
- (S)-3-Hydroxybutanoyl-CoA <=> Acetoacetyl-CoA. (S)-3-Hydroxybutanoyl-CoA + NADP+ <=> Acetoacetyl-CoA + NADPH + H+ (R01976, EC 1.1.1.157). Catalysed by 3-hydroxybutyryl-CoA dehydrogenase: MSEO_00100, fadB2 (MSEO_46040), MSEO_51590.
- 2-Oxoglutarate => Succinyl-CoA. 2-Oxoglutarate + CoA + NAD+ <=> Succinyl-CoA + CO2 + NADH + H+ (R08549, EC 1.2.1.105). Catalysed by dihydrolipoyl dehydrogenase: lpdC; multifunctional 2-oxoglutarate metabolism enzyme: kgd.
- alpha-D-Glucose 6-phosphate <=> beta-D-Fructose 6-phosphate (R02740, EC 5.3.1.9). Catalysed by glucose-6-phosphate isomerase: pgi.
- L-Serine => Ammonia + Pyruvate. L-Serine <=> Pyruvate + Ammonia (R00220, EC 4.3.1.19). Catalysed by threonine dehydratase: ilvA (MSEO_10480).
- Formate => CO2. Formate + NAD+ <=> H+ + CO2 + NADH (R00519, EC 1.17.1.9). Catalysed by formate dehydrogenase major subunit: MSEO_36020, MSEO_36030; formate dehydrogenase iron-sulfur subunit: MSEO_36010.
- D-Gluconic acid => 6-Phospho-D-gluconate. ATP + D-Gluconic acid <=> ADP + 6-Phospho-D-gluconate (R01737, EC 2.7.1.12). Catalysed by gluconokinase: aroK_2 (MSEO_17230).
- Formaldehyde => Formate. S-(Hydroxymethyl)glutathione + NAD+ <=> S-Formylglutathione + NADH + H+ (R06983, EC 1.1.1.284). Catalysed by S-(hydroxymethyl)glutathione dehydrogenase / alcohol dehydrogenase: adhB (MSEO_33480).
- D-Glucono-1,5-lactone => D-Gluconic acid. D-Glucono-1,5-lactone + H2O <=> D-Gluconic acid (R01519, EC 3.1.1.17). Catalysed by gluconolactonase: MSEO_20020.

Name of this pathway: Carbon metabolism - Mycobacterium seoulense
KEGG pathway mseo01200
Class: Pathway map

Carbon metabolism is the most basic aspect of life. This map presents an overall view of central carbon metabolism, where the number of carbons is shown for each compound denoted by a circle, excluding a cofactor (CoA, CoM, THF, or THMPT) that is replaced by an asterisk. The map contains carbon utilization pathways of glycolysis (map00010), pentose phosphate pathway (map00030), and citrate cycle (map00020), and six known carbon fixation pathways (map00710 and map00720) as well as some pathways of methane metabolism (map00680). The six carbon fixation pathways are: (1) reductive pentose phosphate cycle (Calvin cycle) in plants and cyanobacteria that perform oxygenic photosynthesis, (2) reductive citrate cycle in photosynthetic green sulfur bacteria and some chemolithoautotrophs, (3) 3-hydroxypropionate bi-cycle in photosynthetic green nonsulfur bacteria, two variants of 4-hydroxybutyrate pathways in Crenarchaeota called (4) hydroxypropionate-hydroxybutyrate cycle and (5) dicarboxylate-hydroxybutyrate cycle, and (6) reductive acetyl-CoA pathway in methanogenic bacteria.

Modules complete in this genome:
- Serine biosynthesis, glycerate-3P => serine (M00020)
- Cysteine biosynthesis, serine => cysteine (M00021)
- Citrate cycle, first carbon oxidation, oxaloacetate => 2-oxoglutarate (M00010)
- Citrate cycle, second carbon oxidation, 2-oxoglutarate => oxaloacetate (M00011)
- Glyoxylate cycle (M00012)
- Glycolysis, core module involving three-carbon compounds (M00002)
- Pentose phosphate pathway (Pentose phosphate cycle) (M00004)
- PRPP biosynthesis, ribose-5P => PRPP (M00005)
- Pentose phosphate pathway, oxidative phase, glucose-6P => ribulose-5P (M00006)
- Glycolysis (Embden-Meyerhof pathway), glucose => pyruvate (M00001)
- Pentose phosphate pathway, non-oxidative phase, fructose-6P => ribose-5P (M00007)
- Citrate cycle (TCA cycle, Krebs cycle) (M00009)
- Propanoyl-CoA metabolism, propanoyl-CoA => succinyl-CoA (M00741)
- Glycine cleavage system (M00621)
- Phosphate acetyltransferase-acetate kinase pathway, acetyl-CoA => acetate (M00579)
- CAM (Crassulacean acid metabolism), dark (M00168)
- Pyruvate oxidation, pyruvate => acetyl-CoA (M00307)
